IMP synthesis in Arabidopsis thaliana
Subsystem of Arnold2014_fum2_Cntl_Loopless_100220 (HAHerrmann/FluxSamplingCol0Fum2), a genome-scale metabolic model of Arabidopsis thaliana. It holds 10 reactions and 12 genes.

- 5-Phosphoribosyl 1-pyrophosphate + Glutamine + H2O, water => H+, proton + Glutamate + 5-Phospho-beta-D-ribosylamine + Diphosphate, Pyrophosphate in the chloroplast. ATase_h (EC 2.4.2.14), encoded by ASE1 or ASE2 or ASE3.
- 1-(5-Phosphoribosyl)-4-(N-succino-carboxamide)-5-aminoimidazole + H+, proton => Fumarate + 5-Amino-1-(5-Phospho-D-ribosyl)imidazole-4-carboxamide in the chloroplast. Adenylo-SCA lyase (EC 4.3.2.2), encoded by AT4G18440 or AT1G36280. Closed in the default model.
- 10-Formyltetrahydrofolate + 5-Amino-1-(5-Phospho-D-ribosyl)imidazole-4-carboxamide => 2 H+, proton + 5,6,7,8-Tetrahydrofolate + 5-phosphoribosyl-5-formamido-4-imidazole carboxamide in the chloroplast. AICAR formyltransferase (EC 2.1.2.3), encoded by AT2G35040. Closed in the default model.
- 5-phosphoribosyl-5-formamido-4-imidazole carboxamide => Inosine 5-phosphate + H2O, water in the chloroplast. IMP cyclohydrolase (EC 3.5.4.10), encoded by AT2G35040. Closed in the default model.
- Glutamine + 5-Phospho-D-ribosyl-N-formylglycineamide + H2O, water + Adenosine triphosphate => 2 H+, proton + Glutamate + Adenosine diphosphate + Orthophosphate + 5-Phospho-D-ribosyl-N-formylglycineamidine in the chloroplast. FGAM synthase (EC 6.3.5.3), encoded by PUR4.
- Adenosine triphosphate + 5-Phospho-D-ribosyl-N-formylglycineamidine => 5-Aminoimidazole ribonucleotide + Adenosine diphosphate + Orthophosphate + H+, proton in the chloroplast. FGAM cyclo-ligase (EC 6.3.3.1), encoded by PUR5.
- CO2, carbon dioxide + 5-Aminoimidazole ribonucleotide => H+, proton + 4-Carboxyaminoimidazole ribonucleotide in the chloroplast. AIR carboxylase (EC 4.1.1.21), encoded by AT2G37690.
- Aspartate + 4-Carboxyaminoimidazole ribonucleotide + Adenosine triphosphate => H+, proton + 1-(5-Phosphoribosyl)-4-(N-succino-carboxamide)-5-aminoimidazole + Adenosine diphosphate + Orthophosphate in the chloroplast. SAICAR synthase (EC 6.3.2.6), encoded by PUR7. Closed in the default model.
- Glycine + 5-Phospho-beta-D-ribosylamine + Adenosine triphosphate => H+, proton + 5-Phospho-D-ribosylglycineamide + Adenosine diphosphate + Orthophosphate in the chloroplast. PRA-Gly ligase (EC 6.3.4.13), encoded by PUR2.
- 10-Formyltetrahydrofolate + 5-Phospho-D-ribosylglycineamide => 2 H+, proton + 5,6,7,8-Tetrahydrofolate + 5-Phospho-D-ribosyl-N-formylglycineamide in the chloroplast. GAR formyltransferase (EC 2.1.2.2), encoded by AT1G31220.

Genes: ASE1, ASE2, ASE3, PUR2, AT1G31220, PUR4, PUR5, AT2G37690, PUR7, AT4G18440, AT1G36280, AT2G35040